Butanoate metabolism in Enterococcus faecalis B4568
Subsystem of AGORA2 Enterococcus faecalis B4568, a genome-scale metabolic model of Enterococcus faecalis B4568, version 2.01. It holds 3 reactions and 2 genes.

1. acetolactate decarboxylase (ACLDC), EC 4.1.1.5
   (S)-2-Acetolactate + H+ → (R)-Acetoin + CO2  (cytosol)
   Genes: SQK_RS10455

2. acetoin dehydrogenase complex (ACTNDH), EC 2.3.1.190
   (R)-Acetoin + CoA + NAD+ ⇌ Acetaldehyde + Acetyl-CoA + H+ + NADH  (cytosol)

3. Butyrate kinase, reversible (BUTKr), EC 2.7.2.7
   ATP + Butyrate ⇌ ADP + Butanoyl phosphate  (cytosol)
   Genes: SQK_RS12610

Genes: SQK_RS10455, SQK_RS12610